RA1 (SystemsBioinformatics/pub-data): Phenylpropanoid biosynthesis
Organism: Pseudomonas putida KT2440
7 reactions and 3 genes.

reaction | equation | compartment | EC | gene rule | PMID
Donor:hydrogen-peroxide oxidoreductase | Coniferyl alcohol ⇌ Guaiacyl lignin | system | 1.11.1.7, 1.11.1.21 | PP_3668 | -
phenylacrylic acid decarboxylase | 4-Coumarate → CO2 + 4-Hydroxystyrene | system | 4.1.1.102 | PP_0548 | -
rxn02415 | Caffeate → CO2 + 3,4-Dihydroxystyrene | system | 4.1.1.102 | PP_0548 | -
Donor:hydrogen-peroxide oxidoreductase | Sinapyl alcohol ⇌ Syringyl lignin | system | 1.11.1.7, 1.11.1.21 | PP_3668 | -
Donor:hydrogen-peroxide oxidoreductase | 4-Coumaryl alcohol ⇌ p-Hydroxyphenyl lignin | system | 1.11.1.7, 1.11.1.21 | PP_3668 | -
beta-D-Glucosyl-2-coumarinate glucohydrolase | H2O + cis-beta-D-Glucosyl-2-hydroxycinnamate ⇌ D-Glucose + cis-2-Hydroxycinnamate | system | 3.2.1.21 | PP_1403 | -
donor:hydrogen-peroxide oxidoreductase | 5-Hydroxyconiferyl alcohol → 5-Hydroxy-guaiacyl lignin | system | 1.11.1.7, 1.11.1.21 | PP_3668 | -